De Novo Triacylglycerol Biosynthesis TG(20:1(11Z)/20:4(8Z,11Z,14Z,17Z)/20:5(5Z,8Z,11Z,14Z,17Z)) (SMP0091680, PW092701)

Organism: Rattus norvegicus
Category: Metabolic
Propagated by homology from PW023818

Steps:
1. NADH + Dihydroxyacetone phosphate + Hydrogen Ion => NAD + Glycerol 3-phosphate; catalysed by Glycerol-3-phosphate dehydrogenase [NAD(+)], cytoplasmic (Gpd1l)
2. Gondoyl-CoA + Glycerol 3-phosphate => Coenzyme A + LPA(20:1(11Z)/0:0); catalysed by Glycerol-3-phosphate acyltransferase 2, mitochondrial (Gpat2)
3. Transport: LPA(20:1(11Z)/0:0) [Mitochondrial Outer Membrane] => LPA(20:1(11Z)/0:0) [Endoplasmic Reticulum Membrane]
4. LPA(20:1(11Z)/0:0) + Eicosatetraenoyl-CoA => Coenzyme A + PA(20:1(11Z)/20:4(8Z,11Z,14Z,17Z)); catalysed by 1-acylglycerol-3-phosphate O-acyltransferase 1
5. Water + PA(20:1(11Z)/20:4(8Z,11Z,14Z,17Z)) => DG(20:1(11Z)/20:4(8Z,11Z,14Z,17Z)/0:0) + Phosphate; catalysed by Lipin 2
6. DG(20:1(11Z)/20:4(8Z,11Z,14Z,17Z)/0:0) + Eicosapentaenoyl-CoA => Coenzyme A + TG(20:1(11Z)/20:4(8Z,11Z,14Z,17Z)/20:5(5Z,8Z,11Z,14Z,17Z)); catalysed by Diacylglycerol O-acyltransferase (Dgat1)

Linked pathways:
Glycolysis via Dihydroxyacetone phosphate

Proteins:
Glycerol-3-phosphate dehydrogenase [NAD(+)] (Gpd1l, D3ZAP9); Glycerol-3-phosphate acyltransferase 2, mitochondrial (Gpat2, D3ZI76); 1-acylglycerol-3-phosphate O-acyltransferase 1; Lipin 2; Diacylglycerol O-acyltransferase 1 (Dgat1, Q9ERM3)

Metabolites:
Coenzyme A; DG(20:1(11Z)/20:4(8Z,11Z,14Z,17Z)/0:0); Dihydroxyacetone phosphate; Eicosapentaenoyl-CoA; Eicosatetraenoyl-CoA; Glycerol 3-phosphate; Gondoyl-CoA; Hydrogen Ion; LPA(20:1(11Z)/0:0); NAD; NADH; PA(20:1(11Z)/20:4(8Z,11Z,14Z,17Z)); Phosphate; TG(20:1(11Z)/20:4(8Z,11Z,14Z,17Z)/20:5(5Z,8Z,11Z,14Z,17Z)); Water

Description:
A triglyceride (TG, triacylglycerol, TAG, or triacylglyceride) is an ester derived from glycerol and three fatty acids. Triglycerides are the main constituents of body fat in humans and other animals, as well as vegetable fat. They are also present in the blood to enable the bidirectional transference of adipose fat and blood glucose from the liver, and are a major component of human skin oils (Wikipedia). De novo biosynthesis of triglycerides is also known as the phosphatidic acid pathway, and it is mainly associated with the liver and adipose tissue. All membrane-localized enzymes are coloured dark green in the image. First, dihydroxyacetone phosphate (or glycerone phosphate) from glycolysis is used by the cytosolic enzyme glycerol-3-phosphate dehydrogenase [NAD(+)] to synthesize sn-glycerol 3-phosphate. Second, the mitochondrial outer membrane enzyme glycerol-3-phosphate acyltransferase esterifies an acyl-group to the sn-1 position of sn-glycerol 3-phosphate to form 1-acyl-sn-glycerol 3-phosphate (lysophosphatidic acid or LPA). The next three steps are localized to the endoplasmic reticulum membrane. The enzyme 1-acyl-sn-glycerol-3-phosphate acyltransferase converts LPA into phosphatidic acid (1,2-diacyl-sn-glycerol 3-phosphate) by esterifying an acyl-group to the sn-2 position of the glycerol backbone. Next, magnesium-dependent phosphatidate phosphatase catalyzes the conversion of phosphatidic acid into diacylglycerol. Last, the enzyme diacylglycerol O-acyltransferase synthesizes triacylglycerol from diacylglycerol and a fatty acyl-CoA.